# Microbial metabolism in diverse environments - Sinorhizobium medicae (part 1 of 2)
KEGG pathway smd01120
Organism: Sinorhizobium medicae (Prokaryotes > Bacteria > Alphaproteobacteria > Sinorhizobium)
Projected from a reference pathway through KEGG orthologs, so not all of it need apply to this organism.
Class: Pathway map

[Reductive pentose phosphate cycle (Calvin cycle) (module M00165, complete in this genome)]
(1) CO2 + D-Ribulose 1,5-bisphosphate <=> 3-Phospho-D-glycerate. D-Ribulose 1,5-bisphosphate + CO2 + H2O <=> 2 3-Phospho-D-glycerate (R00024, EC 4.1.1.39). Catalysed by ribulose-bisphosphate carboxylase large chain: Smed_3924; ribulose-bisphosphate carboxylase small chain: Smed_3925.
(2) 3-Phospho-D-glycerate <=> 3-Phospho-D-glyceroyl phosphate. ATP + 3-Phospho-D-glycerate <=> ADP + 3-Phospho-D-glyceroyl phosphate (R01512, EC 2.7.2.3). Catalysed by phosphoglycerate kinase: Smed_2653.
(3) 3-Phospho-D-glyceroyl phosphate <=> D-Glyceraldehyde 3-phosphate. D-Glyceraldehyde 3-phosphate + Orthophosphate + NAD+ <=> 3-Phospho-D-glyceroyl phosphate + NADH + H+ (R01061, EC 1.2.1.12). Catalysed by glyceraldehyde 3-phosphate dehydrogenase (phosphorylating): Smed_2651.
(4) D-Glyceraldehyde 3-phosphate <=> Glycerone phosphate (R01015, EC 5.3.1.1). Catalysed by triosephosphate isomerase (TIM): Smed_1067.
(5) D-Glyceraldehyde 3-phosphate + Glycerone phosphate <=> D-Fructose 1,6-bisphosphate. D-Fructose 1,6-bisphosphate <=> Glycerone phosphate + D-Glyceraldehyde 3-phosphate (R01068, EC 4.1.2.13). Catalysed by fructose-bisphosphate aldolase, class I: Smed_2654; fructose-bisphosphate aldolase, class II: Smed_3923, Smed_4683.
(6) D-Fructose 1,6-bisphosphate <=> D-Fructose 6-phosphate. D-Fructose 1,6-bisphosphate + H2O <=> D-Fructose 6-phosphate + Orthophosphate (R00762, EC 3.1.3.11). Catalysed by fructose-1,6-bisphosphatase I: Smed_3920.
(7) D-Fructose 6-phosphate + D-Glyceraldehyde 3-phosphate <=> D-Erythrose 4-phosphate + D-Xylulose 5-phosphate (R01067, EC 2.2.1.1). Catalysed by transketolase: Smed_2479, Smed_2650, Smed_3128, Smed_3129, Smed_3922.
(8) D-Erythrose 4-phosphate + Glycerone phosphate <=> Sedoheptulose 1,7-bisphosphate. Sedoheptulose 1,7-bisphosphate <=> Glycerone phosphate + D-Erythrose 4-phosphate (R01829, EC 4.1.2.13). Catalysed by fructose-bisphosphate aldolase, class I: Smed_2654; fructose-bisphosphate aldolase, class II: Smed_3923, Smed_4683.
(9) From the product of step 7: D-Erythrose 4-phosphate + D-Fructose 6-phosphate <=> Sedoheptulose 7-phosphate + D-Glyceraldehyde 3-phosphate. Sedoheptulose 7-phosphate + D-Glyceraldehyde 3-phosphate <=> D-Erythrose 4-phosphate + D-Fructose 6-phosphate (R08575, EC 2.2.1.2). Catalysed by transaldolase: Smed_2928.
(10) From the product of step 8: Sedoheptulose 1,7-bisphosphate <=> Sedoheptulose 7-phosphate. Reaction R01845. No gene is listed for this step.
(11) Sedoheptulose 7-phosphate + D-Glyceraldehyde 3-phosphate <=> D-Ribose 5-phosphate + D-Xylulose 5-phosphate (R01641, EC 2.2.1.1). Catalysed by transketolase: Smed_2479, Smed_2650, Smed_3128, Smed_3129, Smed_3922.
(12) D-Ribose 5-phosphate <=> D-Ribulose 5-phosphate (R01056, EC 5.3.1.6). Catalysed by ribose 5-phosphate isomerase A: Smed_1573; ribose 5-phosphate isomerase B: Smed_3746.
(13) From the product of step 11: D-Xylulose 5-phosphate <=> D-Ribulose 5-phosphate. D-Ribulose 5-phosphate <=> D-Xylulose 5-phosphate (R01529, EC 5.1.3.1). Catalysed by ribulose-phosphate 3-epimerase: Smed_1489, Smed_3927.
(14) D-Ribulose 5-phosphate <=> D-Ribulose 1,5-bisphosphate. ATP + D-Ribulose 5-phosphate <=> ADP + D-Ribulose 1,5-bisphosphate (R01523, EC 2.7.1.19). Catalysed by phosphoribulokinase: Smed_3921.

[Pentose phosphate pathway (Pentose phosphate cycle) (module M00004, complete in this genome)]
(1) beta-D-Glucose 6-phosphate <=> D-Glucono-1,5-lactone 6-phosphate. beta-D-Glucose 6-phosphate + NADP+ <=> D-Glucono-1,5-lactone 6-phosphate + NADPH + H+ (R02736, EC 1.1.1.363, 1.1.1.49). Catalysed by glucose-6-phosphate 1-dehydrogenase: Smed_0300. Alternatively: beta-D-Glucose 6-phosphate + NAD+ <=> D-Glucono-1,5-lactone 6-phosphate + NADH + H+ (R10907, EC 1.1.1.363). Catalysed by glucose-6-phosphate 1-dehydrogenase: Smed_0300.
(2) D-Glucono-1,5-lactone 6-phosphate <=> 6-Phospho-D-gluconate. D-Glucono-1,5-lactone 6-phosphate + H2O <=> 6-Phospho-D-gluconate (R02035, EC 3.1.1.31). Catalysed by 6-phosphogluconolactonase: Smed_0299.
(3) 6-Phospho-D-gluconate <=> D-Ribulose 5-phosphate. 6-Phospho-D-gluconate + NADP+ <=> D-Ribulose 5-phosphate + CO2 + NADPH + H+ (R01528, EC 1.1.1.44). Catalysed by 6-phosphogluconate dehydrogenase: Smed_1732. Alternatively: 6-Phospho-D-gluconate + NAD+ <=> D-Ribulose 5-phosphate + CO2 + NADH + H+ (R10221, EC 1.1.1.343). Catalysed by 6-phosphogluconate dehydrogenase: Smed_1732.
(4) D-Ribulose 5-phosphate <=> D-Xylulose 5-phosphate. Reaction R01529 (Smed_1489, Smed_3927), as in step 13 of module M00165.
(5) From the product of step 3: D-Ribulose 5-phosphate <=> D-Ribose 5-phosphate. Reaction R01056 (Smed_1573, Smed_3746), as in step 12 of module M00165.
(6) D-Ribose 5-phosphate + D-Xylulose 5-phosphate <=> Sedoheptulose 7-phosphate + D-Glyceraldehyde 3-phosphate. Reaction R01641 (Smed_2479, Smed_2650, Smed_3128, Smed_3129, Smed_3922), as in step 11 of module M00165.
(7) Sedoheptulose 7-phosphate + D-Glyceraldehyde 3-phosphate <=> D-Erythrose 4-phosphate + D-Fructose 6-phosphate. Reaction R08575 (Smed_2928), as in step 9 of module M00165.
(8) D-Erythrose 4-phosphate + D-Xylulose 5-phosphate <=> D-Fructose 6-phosphate + D-Glyceraldehyde 3-phosphate. Reaction R01067 (Smed_2479, Smed_2650, Smed_3128, Smed_3129, Smed_3922), as in step 7 of module M00165.
(9) D-Fructose 6-phosphate <=> alpha-D-Glucose 6-phosphate. alpha-D-Glucose 6-phosphate <=> D-Fructose 6-phosphate (R13199, EC 5.3.1.9). Catalysed by glucose-6-phosphate isomerase: Smed_0109; glucose-6-phosphate isomerase, archaeal: Smed_2463.
(10) alpha-D-Glucose 6-phosphate <=> beta-D-Glucose 6-phosphate (R02739, EC 5.3.1.9). Catalysed by glucose-6-phosphate isomerase: Smed_0109; glucose-6-phosphate isomerase, archaeal: Smed_2463.

[Entner-Doudoroff pathway, glucose-6P => glyceraldehyde-3P + pyruvate (module M00008, complete in this genome)]
(1) beta-D-Glucose 6-phosphate <=> D-Glucono-1,5-lactone 6-phosphate. Reaction R02736 (Smed_0300), as in step 1 of module M00004.
(2) D-Glucono-1,5-lactone 6-phosphate <=> 6-Phospho-D-gluconate. Reaction R02035 (Smed_0299), as in step 2 of module M00004.
(3) 6-Phospho-D-gluconate <=> 2-Dehydro-3-deoxy-6-phospho-D-gluconate. 6-Phospho-D-gluconate <=> 2-Dehydro-3-deoxy-6-phospho-D-gluconate + H2O (R02036, EC 4.2.1.12). Catalysed by phosphogluconate dehydratase: Smed_0298.
(4) 2-Dehydro-3-deoxy-6-phospho-D-gluconate <=> D-Glyceraldehyde 3-phosphate + Pyruvate (R05605, EC 4.1.2.14). Catalysed by 2-dehydro-3-deoxyphosphogluconate aldolase / (4S)-4-hydroxy-2-oxoglutarate aldolase: Smed_2464, Smed_2779.

[Ectoine degradation, ectoine => aspartate (module M00919, complete in this genome)]
(1) Ectoine <=> N(alpha)-Acetyl-L-2,4-diaminobutyrate. Ectoine + H2O <=> N(alpha)-Acetyl-L-2,4-diaminobutyrate (R09800, EC 3.5.4.44). Catalysed by ectoine hydrolase: Smed_3693.
(2) N(alpha)-Acetyl-L-2,4-diaminobutyrate <=> L-2,4-Diaminobutanoate. N(alpha)-Acetyl-L-2,4-diaminobutyrate + H2O <=> L-2,4-Diaminobutanoate + Acetate (R09801, EC 3.5.1.125). Catalysed by N2-acetyl-L-2,4-diaminobutanoate deacetylase: Smed_3692.
(3) L-2,4-Diaminobutanoate <=> L-Aspartate 4-semialdehyde. L-Glutamate + L-Aspartate 4-semialdehyde <=> 2-Oxoglutarate + L-2,4-Diaminobutanoate (R06977, EC 2.6.1.76). Catalysed by L-2,4-diaminobutyrate transaminase: Smed_3704.
(4) L-Aspartate 4-semialdehyde <=> L-Aspartate. L-Aspartate 4-semialdehyde + NAD+ + H2O <=> L-Aspartate + NADH + H+ (R09805, EC 1.2.1.-). Catalysed by aspartate-semialdehyde dehydrogenase: Smed_3703.

[Assimilatory nitrate reduction, nitrate => ammonia (module M00531, complete in this genome)]
(1) Nitrate <=> Nitrite. Nitrite + Acceptor + H2O <=> Nitrate + Reduced acceptor (R00798, EC 1.7.99.-). Catalysed by assimilatory nitrate reductase catalytic subunit: Smed_4523; nitrate reductase (cytochrome): Smed_5180; nitrate reductase (cytochrome), electron transfer subunit: Smed_5181.
(2) Nitrite <=> Ammonia. Ammonia + 3 NAD+ + 2 H2O <=> Nitrite + 3 NADH + 3 H+ (R00787, EC 1.7.1.4). Catalysed by nitrite reductase [NAD(P)H] small subunit: Smed_4524; nitrite reductase [NAD(P)H] large subunit: Smed_4525. Alternatively: Ammonia + 3 NADP+ + 2 H2O <=> Nitrite + 3 NADPH + 3 H+ (R00789, EC 1.7.1.4). Catalysed by nitrite reductase [NAD(P)H] small subunit: Smed_4524; nitrite reductase [NAD(P)H] large subunit: Smed_4525.

[Phosphate acetyltransferase-acetate kinase pathway, acetyl-CoA => acetate (module M00579, complete in this genome)]
(1) Acetyl-CoA <=> Acetyl phosphate. Acetyl-CoA + Orthophosphate <=> CoA + Acetyl phosphate (R00230, EC 2.3.1.8). Catalysed by phosphate acetyltransferase: Smed_4674, Smed_4869.
(2) Acetyl phosphate <=> Acetate. ATP + Acetate <=> ADP + Acetyl phosphate (R00315, EC 2.7.2.1). Catalysed by acetate kinase: Smed_4675.

[CAM (Crassulacean acid metabolism), light (module M00169, complete in this genome)]
(1) (S)-Malate <=> Pyruvate + CO2. (S)-Malate + NADP+ <=> Pyruvate + CO2 + NADPH + H+ (R00216, EC 1.1.1.40). Catalysed by malate dehydrogenase (oxaloacetate-decarboxylating)(NADP+): Smed_0029, Smed_1558.
(2) Pyruvate <=> Phosphoenolpyruvate. ATP + Pyruvate + Orthophosphate <=> AMP + Phosphoenolpyruvate + Diphosphate (R00206, EC 2.7.9.1). Catalysed by pyruvate, orthophosphate dikinase: Smed_0548.

[Reductive citrate cycle (Arnon-Buchanan cycle) (module M00173, partly present)]
(1) Acetyl-CoA <=> Pyruvate. Reaction R01196 or R10866. No gene is listed for this step.
(2) Pyruvate <=> Phosphoenolpyruvate. Reaction R00206 (Smed_0548), as in step 2 of module M00169.
(3) Phosphoenolpyruvate <=> Oxaloacetate. Reaction R00345. No gene is listed for this step.
* Alternative to steps 2-3: Pyruvate <=> Oxaloacetate. ATP + Pyruvate + HCO3- <=> ADP + Orthophosphate + Oxaloacetate (R00344, EC 6.4.1.1). Catalysed by pyruvate carboxylase: Smed_3139.
(4) Oxaloacetate <=> (S)-Malate. (S)-Malate + NAD+ <=> Oxaloacetate + NADH + H+ (R00342, EC 1.1.1.37). Catalysed by malate dehydrogenase: Smed_2944.
(5) (S)-Malate <=> Fumarate. (S)-Malate <=> Fumarate + H2O (R01082, EC 4.2.1.2). Catalysed by fumarate hydratase, class II: Smed_1576.
(6) Fumarate <=> Succinate. Quinone + Succinate <=> Hydroquinone + Fumarate (R02164, EC 1.3.5.1). Catalysed by succinate dehydrogenase flavoprotein subunit: Smed_2957; succinate dehydrogenase iron-sulfur subunit: Smed_2956; succinate dehydrogenase cytochrome b subunit: Smed_2959; succinate dehydrogenase membrane anchor subunit: Smed_2958.
(7) Succinate <=> Succinyl-CoA. ATP + Succinate + CoA <=> ADP + Orthophosphate + Succinyl-CoA (R00405, EC 6.2.1.5). Catalysed by succinyl-CoA synthetase alpha subunit: Smed_2942; succinyl-CoA synthetase beta subunit: Smed_2943.
(8) Succinyl-CoA <=> 2-Oxoglutarate. Reaction R01197. No gene is listed for this step.
(9) 2-Oxoglutarate <=> Isocitrate. Isocitrate + NADP+ <=> 2-Oxoglutarate + CO2 + NADPH + H+ (R00267, EC 1.1.1.42). Catalysed by isocitrate dehydrogenase: Smed_1519.
(10) Isocitrate <=> cis-Aconitate. Isocitrate <=> cis-Aconitate + H2O (R01900, EC 4.2.1.3). Catalysed by aconitate hydratase: Smed_0365, Smed_3083.
(11) cis-Aconitate <=> Citrate. Citrate <=> cis-Aconitate + H2O (R01325, EC 4.2.1.3). Catalysed by aconitate hydratase: Smed_0365, Smed_3083.
(12) Citrate <=> (3S)-Citryl-CoA. Reaction R01322. No gene is listed for this step.
(13) (3S)-Citryl-CoA <=> Oxaloacetate + Acetyl-CoA. Reaction R00354. No gene is listed for this step.

[Phenylacetate degradation, phenylaxetate => acetyl-CoA/succinyl-CoA (module M00878, partly present)]
(1) Phenylacetic acid <=> Phenylacetyl-CoA. Reaction R02539. No gene is listed for this step.
(2) Phenylacetyl-CoA <=> 2-(1,2-Epoxy-1,2-dihydrophenyl)acetyl-CoA. Phenylacetyl-CoA + Oxygen + NADPH + H+ <=> 2-(1,2-Epoxy-1,2-dihydrophenyl)acetyl-CoA + H2O + NADP+ (R09838, EC 1.14.13.149). Catalysed by ring-1,2-phenylacetyl-CoA epoxidase subunit PaaA: Smed_4147; ring-1,2-phenylacetyl-CoA epoxidase subunit PaaB: Smed_4148; ring-1,2-phenylacetyl-CoA epoxidase subunit PaaC: Smed_4149; ring-1,2-phenylacetyl-CoA epoxidase subunit PaaD: Smed_4150; ring-1,2-phenylacetyl-CoA epoxidase subunit PaaE: Smed_4151.
(3) 2-(1,2-Epoxy-1,2-dihydrophenyl)acetyl-CoA <=> 2-Oxepin-2(3H)-ylideneacetyl-CoA (R09837, EC 5.3.3.18). Catalysed by 2-(1,2-epoxy-1,2-dihydrophenyl)acetyl-CoA isomerase: Smed_4154.
(4) 2-Oxepin-2(3H)-ylideneacetyl-CoA <=> 3-Oxo-5,6-dehydrosuberyl-CoA semialdehyde. 2-Oxepin-2(3H)-ylideneacetyl-CoA + H2O <=> 3-Oxo-5,6-dehydrosuberyl-CoA semialdehyde (R09836, EC 3.3.2.12). Catalysed by oxepin-CoA hydrolase / 3-oxo-5,6-dehydrosuberyl-CoA semialdehyde dehydrogenase: Smed_4152.
(5) 3-Oxo-5,6-dehydrosuberyl-CoA semialdehyde <=> 3-Oxo-5,6-dehydrosuberyl-CoA. 3-Oxo-5,6-dehydrosuberyl-CoA semialdehyde + NADP+ + H2O <=> 3-Oxo-5,6-dehydrosuberyl-CoA + NADPH + H+ (R09820, EC 1.2.1.91). Catalysed by oxepin-CoA hydrolase / 3-oxo-5,6-dehydrosuberyl-CoA semialdehyde dehydrogenase: Smed_4152.
(6) 3-Oxo-5,6-dehydrosuberyl-CoA <=> 5-Carboxy-2-pentenoyl-CoA. 3-Oxo-5,6-dehydrosuberyl-CoA + CoA <=> 5-Carboxy-2-pentenoyl-CoA + Acetyl-CoA (R09839, EC 2.3.1.223). Catalysed by 2-(1,2-epoxy-1,2-dihydrophenyl)acetyl-CoA isomerase: Smed_4154.
(7) 5-Carboxy-2-pentenoyl-CoA <=> (3S)-3-Hydroxyadipyl-CoA. 5-Carboxy-2-pentenoyl-CoA + H2O <=> (3S)-3-Hydroxyadipyl-CoA (R06942, EC 4.2.1.17). Catalysed by enoyl-CoA hydratase: Smed_3574; 3-hydroxyacyl-CoA dehydrogenase / enoyl-CoA hydratase / 3-hydroxybutyryl-CoA epimerase: Smed_0144.
(8) (3S)-3-Hydroxyadipyl-CoA <=> 3-Oxoadipyl-CoA. (3S)-3-Hydroxyadipyl-CoA + NAD+ <=> 3-Oxoadipyl-CoA + NADH + H+ (R06941, EC 1.1.1.157, 1.1.1.35). Catalysed by 3-hydroxybutyryl-CoA dehydrogenase: Smed_2534; 3-hydroxyacyl-CoA dehydrogenase / enoyl-CoA hydratase / 3-hydroxybutyryl-CoA epimerase: Smed_0144.
(9) 3-Oxoadipyl-CoA <=> Succinyl-CoA. Succinyl-CoA + Acetyl-CoA <=> CoA + 3-Oxoadipyl-CoA (R00829, EC 2.3.1.174). Catalysed by 3-oxoadipyl-CoA thiolase: Smed_5094.

[Formaldehyde assimilation, serine pathway (module M00346, partly present)]
(1) Glycine <=> L-Serine. 5,10-Methylenetetrahydrofolate + Glycine + H2O <=> Tetrahydrofolate + L-Serine (R00945, EC 2.1.2.1). Catalysed by glycine hydroxymethyltransferase: Smed_0816, Smed_2096.
(2) L-Serine <=> Hydroxypyruvate. L-Serine + Glyoxylate <=> Hydroxypyruvate + Glycine (R00588, EC 2.6.1.45). Catalysed by alanine-glyoxylate transaminase / serine-glyoxylate transaminase / serine-pyruvate transaminase: Smed_5312.
(3) Hydroxypyruvate <=> D-Glycerate. D-Glycerate + NAD+ <=> Hydroxypyruvate + NADH + H+ (R01388, EC 1.1.1.26, 1.1.1.81). Catalysed by glyoxylate reductase: Smed_3380; glyoxylate/hydroxypyruvate reductase: Smed_3362, Smed_5604.
(4) D-Glycerate <=> 2-Phospho-D-glycerate. D-Glycerate + ATP <=> 2-Phospho-D-glycerate + ADP (R08572, EC 2.7.1.165). Catalysed by glycerate 2-kinase: Smed_3163, Smed_4311, Smed_5562.
(5) 2-Phospho-D-glycerate <=> Phosphoenolpyruvate. 2-Phospho-D-glycerate <=> Phosphoenolpyruvate + H2O (R00658, EC 4.2.1.11). Catalysed by enolase 1/2/3: Smed_1072.
(6) Phosphoenolpyruvate <=> Oxaloacetate. Reaction R00345. No gene is listed for this step.
(7) Oxaloacetate <=> (S)-Malate. Reaction R00342 (Smed_2944), as in step 4 of module M00173.
(8) (S)-Malate <=> L-Malyl-CoA. Reaction R01256. No gene is listed for this step.
(9) L-Malyl-CoA <=> Glyoxylate. Reaction R00473. No gene is listed for this step.
(10) Glyoxylate <=> Glycine. Reaction R00588 (Smed_5312), as in step 2 of module M00346.

[Assimilatory sulfate reduction, sulfate => H2S (module M00176, partly present)]
(1) Sulfate <=> Adenylyl sulfate. ATP + Sulfate <=> Diphosphate + Adenylyl sulfate (R00529, EC 2.7.7.4). Catalysed by bifunctional enzyme CysN/CysC: Smed_4560, Smed_6146, Smed_6191; sulfate adenylyltransferase subunit 1: Smed_0557; sulfate adenylyltransferase subunit 2: Smed_0558, Smed_4559, Smed_6192.
(2) Adenylyl sulfate <=> 3'-Phosphoadenylyl sulfate. ATP + Adenylyl sulfate <=> ADP + 3'-Phosphoadenylyl sulfate (R00509, EC 2.7.1.25). Catalysed by bifunctional enzyme CysN/CysC: Smed_4560, Smed_6146, Smed_6191.
(3) 3'-Phosphoadenylyl sulfate <=> Sulfite. Thioredoxin + 3'-Phosphoadenylyl sulfate <=> Thioredoxin disulfide + Sulfite + Adenosine 3',5'-bisphosphate (R02021, EC 1.8.4.8). Catalysed by phosphoadenosine phosphosulfate reductase: Smed_0559.
(4) Sulfite <=> Hydrogen sulfide. Hydrogen sulfide + 3 NADP+ + 3 H2O <=> Sulfite + 3 NADPH + 3 H+ (R00858, EC 1.8.1.2). Catalysed by sulfite reductase (NADPH) hemoprotein beta-component: Smed_1101.

[Denitrification, nitrate => nitrogen (module M00529, partly present)]
(1) Nitrate <=> Nitrite. Reaction R00798 (Smed_4523, Smed_5180, Smed_5181), as in step 1 of module M00531.
* Alternative to step 1: Nitrate => Nitrite. 2 Ferrocytochrome + Nitrate <=> 2 Ferricytochrome + Nitrite + H2O (R03071, EC 1.9.6.1). Catalysed by nitrate reductase (cytochrome): Smed_5180.
(2) Nitrite <=> Nitric oxide. Nitric oxide + H2O + Ferricytochrome c <=> Nitrite + Ferrocytochrome c + H+ (R00783, EC 1.7.2.1). Catalysed by nitrite reductase (NO-forming): Smed_6278. Alternatively: Nitric oxide + H2O + Oxidized azurin <=> Nitrite + Reduced azurin + H+ (R00785, EC 1.7.2.1). Catalysed by nitrite reductase (NO-forming): Smed_6278.
(3) Nitric oxide <=> Nitrous oxide. 2 Nitric oxide + 2 Ferrocytochrome c + 2 H+ <=> Nitrous oxide + 2 Ferricytochrome c + H2O (R00294, EC 1.7.2.5). Catalysed by nitric oxide reductase subunit C: Smed_6289; nitric oxide reductase subunit B: Smed_6288.
(4) Nitrous oxide <=> Nitrogen. Reaction R02804. No gene is listed for this step.

[Galacturonate degradation, bacteria, galacturonate => pyruvate + glyceraldehyde-3P (module M00631, partly present)]
(1) D-Galacturonate <=> D-Tagaturonate (R01983, EC 5.3.1.12). Catalysed by glucuronate isomerase: Smed_4749.
(2) D-Tagaturonate <=> D-Altronate. Reaction R02555. No gene is listed for this step.
(3) D-Altronate <=> 2-Dehydro-3-deoxy-D-gluconate. Reaction R01540. No gene is listed for this step.
(4) 2-Dehydro-3-deoxy-D-gluconate <=> 2-Dehydro-3-deoxy-6-phospho-D-gluconate. ATP + 2-Dehydro-3-deoxy-D-gluconate <=> ADP + 2-Dehydro-3-deoxy-6-phospho-D-gluconate (R01541, EC 2.7.1.45). Catalysed by 2-dehydro-3-deoxygluconokinase: Smed_2321.
(5) 2-Dehydro-3-deoxy-6-phospho-D-gluconate <=> Pyruvate + D-Glyceraldehyde 3-phosphate. Reaction R05605 (Smed_2464, Smed_2779), as in step 4 of module M00008.

[Further reactions]
* Acetyl-CoA <=> Malonyl-CoA. ATP + Acetyl-CoA + HCO3- <=> ADP + Orthophosphate + Malonyl-CoA (R00742, EC 6.4.1.2). Catalysed by acetyl-CoA carboxylase, biotin carboxylase subunit: Smed_0952; acetyl-CoA carboxylase carboxyl transferase subunit alpha: Smed_2568; acetyl-CoA carboxylase carboxyl transferase subunit beta: Smed_3239; acetyl-CoA carboxylase biotin carboxyl carrier protein: Smed_0953.
* 3-Hydroxypropionyl-CoA <=> Propenoyl-CoA. 3-Hydroxypropionyl-CoA <=> Propenoyl-CoA + H2O (R03045, EC 4.2.1.17). Catalysed by enoyl-CoA hydratase: Smed_3574; 3-hydroxyacyl-CoA dehydrogenase / enoyl-CoA hydratase / 3-hydroxybutyryl-CoA epimerase: Smed_0144.
* Propanoyl-CoA <=> (S)-Methylmalonyl-CoA. ATP + Propanoyl-CoA + HCO3- <=> ADP + Orthophosphate + (S)-Methylmalonyl-CoA (R01859, EC 6.4.1.3). Catalysed by propionyl-CoA carboxylase alpha subunit: Smed_4238; propionyl-CoA carboxylase beta subunit: Smed_4239.
* (S)-Methylmalonyl-CoA <=> (R)-Methylmalonyl-CoA. (R)-Methylmalonyl-CoA <=> (S)-Methylmalonyl-CoA (R02765, EC 5.1.99.1). Catalysed by methylmalonyl-CoA/ethylmalonyl-CoA epimerase: Smed_0906.
* (R)-Methylmalonyl-CoA <=> Succinyl-CoA (R00833, EC 5.4.99.2). Catalysed by methylmalonyl-CoA mutase: Smed_4237.
* Crotonoyl-CoA <=> (S)-3-Hydroxybutanoyl-CoA. (S)-3-Hydroxybutanoyl-CoA <=> Crotonoyl-CoA + H2O (R03026, EC 4.2.1.17). Catalysed by enoyl-CoA hydratase: Smed_3574; 3-hydroxyacyl-CoA dehydrogenase / enoyl-CoA hydratase / 3-hydroxybutyryl-CoA epimerase: Smed_0144.
* (S)-3-Hydroxybutanoyl-CoA <=> Acetoacetyl-CoA. (S)-3-Hydroxybutanoyl-CoA + NAD+ <=> Acetoacetyl-CoA + NADH + H+ (R01975, EC 1.1.1.35). Catalysed by 3-hydroxyacyl-CoA dehydrogenase / enoyl-CoA hydratase / 3-hydroxybutyryl-CoA epimerase: Smed_0144; 3-hydroxyacyl-CoA dehydrogenase: Smed_4155.
* Acetoacetyl-CoA <=> Acetyl-CoA. 2 Acetyl-CoA <=> CoA + Acetoacetyl-CoA (R00238, EC 2.3.1.9). Catalysed by acetyl-CoA C-acetyltransferase: Smed_0145, Smed_0499, Smed_1439, Smed_3117, Smed_5096.
* Catechol <=> 2-Hydroxymuconate semialdehyde. Catechol + Oxygen <=> 2-Hydroxymuconate semialdehyde (R00816, EC 1.13.11.2). Catalysed by catechol 2,3-dioxygenase: Smed_0602.
* 2-Hydroxymuconate <=> gamma-Oxalocrotonate (R03966, EC 5.3.2.6). Catalysed by 4-oxalocrotonate tautomerase: Smed_1769, Smed_3914.
* 4-Methylcatechol <=> 2-Hydroxy-5-methyl-cis,cis-muconic semialdehyde. 4-Methylcatechol + Oxygen <=> 2-Hydroxy-5-methyl-cis,cis-muconic semialdehyde (R05295, EC 1.13.11.2). Catalysed by catechol 2,3-dioxygenase: Smed_0602.
* 2-Hydroxy-5-methyl-cis,cis-muconate <=> 2-Oxo-5-methyl-cis-muconate (R05389, EC 5.3.2.6). Catalysed by 4-oxalocrotonate tautomerase: Smed_1769, Smed_3914.
* Acetoacetyl-CoA <=> (R)-3-Hydroxybutanoyl-CoA. (R)-3-Hydroxybutanoyl-CoA + NADP+ <=> Acetoacetyl-CoA + NADPH + H+ (R01977, EC 1.1.1.36). Catalysed by acetoacetyl-CoA reductase: Smed_3116.
* (2S)-Ethylmalonyl-CoA <=> (2R)-Ethylmalonyl-CoA (R09979, EC 5.1.99.1). Catalysed by methylmalonyl-CoA/ethylmalonyl-CoA epimerase: Smed_0906.
* Oxaloacetate + Acetyl-CoA <=> Citrate. Citrate + CoA <=> Acetyl-CoA + H2O + Oxaloacetate (R00351, EC 2.3.3.1). Catalysed by citrate synthase: Smed_1144.
* Isocitrate <=> Oxalosuccinate. Isocitrate + NADP+ <=> Oxalosuccinate + NADPH + H+ (R01899, EC 1.1.1.42). Catalysed by isocitrate dehydrogenase: Smed_1519.
* Oxalosuccinate <=> 2-Oxoglutarate. Oxalosuccinate <=> 2-Oxoglutarate + CO2 (R00268, EC 1.1.1.42). Catalysed by isocitrate dehydrogenase: Smed_1519.
* 2-Oxoglutarate <=> L-Glutamate. L-Glutamate + NADP+ + H2O <=> 2-Oxoglutarate + Ammonia + NADPH + H+ (R00248, EC 1.4.1.13). Catalysed by glutamate synthase (NADPH) large chain: Smed_2711; glutamate synthase (NADPH) small chain: Smed_2710.
* 5-Oxopentanoate <=> Glutarate. 5-Oxopentanoate + NAD+ + H2O <=> Glutarate + NADH + H+ (R02401, EC 1.2.1.20). Catalysed by succinate-semialdehyde dehydrogenase / glutarate-semialdehyde dehydrogenase: Smed_3222, Smed_3739, Smed_4676, Smed_5259, Smed_5600, Smed_6245.
* (S)-2-Hydroxyglutarate <=> 2-Oxoglutarate. (S)-2-Hydroxyglutarate + Quinone <=> 2-Oxoglutarate + Hydroquinone (R12217, EC 1.1.5.13). Catalysed by (S)-2-hydroxyglutarate dehydrogenase: Smed_4036.
* Glutarate <=> Glutaryl-CoA. Glutarate + Succinyl-CoA <=> Glutaryl-CoA + Succinate (R13035, EC 2.8.3.-). Catalysed by glutaryl-CoA transferase: Smed_4672.
* Glutaryl-CoA <=> Crotonoyl-CoA. Glutaryl-CoA + Electron-transferring flavoprotein <=> Crotonoyl-CoA + Reduced electron-transferring flavoprotein + CO2 (R02488, EC 1.3.8.6). Catalysed by glutaryl-CoA dehydrogenase: Smed_4671.
* D-Lysine <=> 6-Amino-2-oxohexanoate (R13034). Catalysed by D-lysine oxidase: Smed_0342.
* Delta1-Piperideine-2-carboxylate <=> L-Pipecolate. L-Pipecolate + NADP+ <=> Delta1-Piperideine-2-carboxylate + NADPH + H+ (R02203, EC 1.5.1.21). Catalysed by delta1-piperideine-2-carboxylate reductase: Smed_3870.
* L-Pipecolate <=> (S)-2,3,4,5-Tetrahydropyridine-2-carboxylate. (S)-2,3,4,5-Tetrahydropyridine-2-carboxylate <=> L-Pipecolate (R08414). Catalysed by L-pipecolate oxidase: Smed_2126.
* L-2-Aminoadipate 6-semialdehyde <=> L-2-Aminoadipate (R13037). Catalysed by L-aminoadipate-semialdehyde dehydrogenase: Smed_3159.
* 2-Oxoadipate <=> (R)-2-Hydroxyglutarate. 2-Oxoadipate + Oxygen <=> (R)-2-Hydroxyglutarate + CO2 (R13011, EC 1.13.11.93). Catalysed by 2-oxoadipate dioxygenase/decarboxylase: Smed_3157.
* trans-Cinnamate <=> cis-3-(3-Carboxyethenyl)-3,5-cyclohexadiene-1,2-diol. trans-Cinnamate + Oxygen + NADH + H+ <=> cis-3-(3-Carboxyethenyl)-3,5-cyclohexadiene-1,2-diol + NAD+ (R06783, EC 1.14.12.19). Catalysed by 3-phenylpropionate/trans-cinnamate dioxygenase ferredoxin reductase component: Smed_0407, Smed_0908, Smed_0910, Smed_5005; 3-phenylpropionate/trans-cinnamate dioxygenase ferredoxin component: Smed_0909, Smed_5006.
* Acetate <=> Acetyl-CoA. ATP + Acetate + CoA <=> AMP + Diphosphate + Acetyl-CoA (R00235, EC 6.2.1.1). Catalysed by acetyl-CoA synthetase: Smed_2522, Smed_3194.
* Formate + Tetrahydrofolate <=> 10-Formyltetrahydrofolate. Tetrahydrofolate + Formate + ATP <=> ADP + Orthophosphate + 10-Formyltetrahydrofolate (R00943, EC 6.3.4.3). Catalysed by formate--tetrahydrofolate ligase: Smed_2298.
* 10-Formyltetrahydrofolate <=> 5,10-Methenyltetrahydrofolate. 5,10-Methenyltetrahydrofolate + H2O <=> 10-Formyltetrahydrofolate + H+ (R01655, EC 3.5.4.9). Catalysed by methylenetetrahydrofolate dehydrogenase (NADP+) / methenyltetrahydrofolate cyclohydrolase: Smed_0290, Smed_2095.
* 5,10-Methenyltetrahydrofolate <=> 5,10-Methylenetetrahydrofolate. 5,10-Methylenetetrahydrofolate + NADP+ <=> 5,10-Methenyltetrahydrofolate + NADPH (R01220, EC 1.5.1.5). Catalysed by methylenetetrahydrofolate dehydrogenase (NADP+) / methenyltetrahydrofolate cyclohydrolase: Smed_0290, Smed_2095.
* 5,10-Methylenetetrahydrofolate <=> 5-Methyltetrahydrofolate. 5-Methyltetrahydrofolate + NAD+ <=> 5,10-Methylenetetrahydrofolate + NADH + H+ (R07168, EC 1.5.1.54). Catalysed by methylenetetrahydrofolate reductase (NADH): Smed_1783, Smed_2115.
* 5-Aminopentanal <=> 5-Aminopentanoate. 5-Aminopentanal + NAD+ + H2O <=> 5-Aminopentanoate + NADH + H+ (R12215, EC 1.2.1.19). Catalysed by aminobutyraldehyde dehydrogenase: Smed_2191.
* Maleic acid <=> Fumarate (R01087, EC 5.2.1.1). Catalysed by maleate isomerase: Smed_3696.
* (2R)-3-Sulfolactate <=> 3-Sulfopyruvate. (2R)-3-Sulfolactate + NAD+ <=> 3-Sulfopyruvate + NADH + H+ (R07136, EC 1.1.1.37). Catalysed by malate dehydrogenase: Smed_2944.
* D-Galactonate <=> 2-Dehydro-3-deoxy-D-galactonate. D-Galactonate <=> 2-Dehydro-3-deoxy-D-galactonate + H2O (R03033, EC 4.2.1.6). Catalysed by galactonate dehydratase: Smed_3598.
* L-Aspartate <=> 4-Phospho-L-aspartate. ATP + L-Aspartate <=> ADP + 4-Phospho-L-aspartate (R00480, EC 2.7.2.4). Catalysed by aspartate kinase: Smed_2504.
* 4-Phospho-L-aspartate <=> L-Aspartate 4-semialdehyde. L-Aspartate 4-semialdehyde + Orthophosphate + NADP+ <=> 4-Phospho-L-aspartate + NADPH + H+ (R02291, EC 1.2.1.11). Catalysed by aspartate-semialdehyde dehydrogenase: Smed_3182.
* Trimethylamine <=> 2-(Methylthio)ethanesulfonate. Trimethylamine + Coenzyme M <=> 2-(Methylthio)ethanesulfonate + Dimethylamine (R09124, EC 2.1.1.250). Catalysed by trimethylamine---corrinoid protein Co-methyltransferase: Smed_0432, Smed_1775, Smed_2196, Smed_5110.
* 3-Oxopropanoate <=> Acetyl-CoA. 3-Oxopropanoate + CoA + NAD+ <=> Acetyl-CoA + CO2 + NADH + H+ (R00705, EC 1.2.1.18, 1.2.1.27). Catalysed by malonate-semialdehyde dehydrogenase (acetylating) / methylmalonate-semialdehyde dehydrogenase: Smed_0324.
* 3-Oxopropanoate <=> Acetyl-CoA. 3-Oxopropanoate + CoA + NADP+ <=> Acetyl-CoA + CO2 + NADPH + H+ (R00706, EC 1.2.1.18). Catalysed by malonate-semialdehyde dehydrogenase (acetylating) / methylmalonate-semialdehyde dehydrogenase: Smed_0324.
* Oxaloacetate <=> Phosphoenolpyruvate. ATP + Oxaloacetate <=> ADP + Phosphoenolpyruvate + CO2 (R00341, EC 4.1.1.49). Catalysed by phosphoenolpyruvate carboxykinase (ATP): Smed_3253.
* 2-Oxo-2,3-dihydrofuran-5-acetate <=> 3-Oxoadipate. 2-Oxo-2,3-dihydrofuran-5-acetate + H2O <=> 3-Oxoadipate (R02991, EC 3.1.1.24). Catalysed by 3-oxoadipate enol-lactonase: Smed_4206.
* 3-(Methylthio)propanoyl-CoA <=> 3-(Methylthio)acryloyl-CoA. 3-(Methylthio)propanoyl-CoA + Acceptor <=> 3-(Methylthio)acryloyl-CoA + Reduced acceptor (R11130, EC 1.3.99.41). Catalysed by 3-(methylsulfanyl)propanoyl-CoA dehydrogenase: Smed_0146, Smed_0487.
* Methanol <=> Formaldehyde. Methanol + 2 Ferricytochrome cL <=> Formaldehyde + 2 Ferrocytochrome cL + 2 H+ (R01146, EC 1.1.2.10). Catalysed by lanthanide-dependent methanol dehydrogenase: Smed_3943, Smed_6351.
* Thiosulfate <=> Sulfate. Thiosulfate + 5 H2O + 8 Ferricytochrome c <=> 2 Sulfate + 8 Ferrocytochrome c + 10 H+ (R10151). Catalysed by sulfur-oxidizing protein SoxY: Smed_3949.
* Acetaldehyde <=> Acetate. Acetaldehyde + NAD+ + H2O <=> Acetate + NADH + H+ (R00710, EC 1.2.1.3). Catalysed by aldehyde dehydrogenase (NAD+): Smed_2414, Smed_4632, Smed_5602, Smed_5721.
* Acetaldehyde <=> Acetate. Acetaldehyde + NADP+ + H2O <=> Acetate + NADPH + H+ (R00711, EC 1.2.1.-). Catalysed by aldehyde dehydrogenase: Smed_2260.
* Acetylene <=> Ethylene. Acetylene + Reduced ferredoxin + 2 H+ + ATP + H2O <=> Ethylene + Oxidized ferredoxin + ADP + Orthophosphate (R05496, EC 1.18.6.1). Catalysed by nitrogenase molybdenum-iron protein alpha chain: Smed_6224; nitrogenase iron protein NifH: Smed_6225; nitrogenase molybdenum-iron protein beta chain: Smed_6223.
* Glycolaldehyde <=> Glycolate. Glycolaldehyde + NAD+ + H2O <=> Glycolate + NADH + H+ (R01333, EC 1.2.1.21). Catalysed by lactaldehyde dehydrogenase / glycolaldehyde dehydrogenase: Smed_2446.
* Glycolate <=> Glyoxylate. Glycolate + NADP+ <=> Glyoxylate + NADPH + H+ (R00465, EC 1.1.1.79). Catalysed by glyoxylate/hydroxypyruvate reductase: Smed_3362, Smed_5604.
* Glycolate <=> Glyoxylate. Glycolate + Oxygen <=> Glyoxylate + Hydrogen peroxide (R00475, EC 1.1.3.15). Catalysed by glycolate dehydrogenase FAD-linked subunit: Smed_0394; glycolate dehydrogenase FAD-binding subunit: Smed_0395; glycolate dehydrogenase iron-sulfur subunit: Smed_0396.
* Glycolate <=> Glyoxylate. Glycolate + Acceptor <=> Glyoxylate + Reduced acceptor (R00476, EC 1.1.99.14). Catalysed by glycolate dehydrogenase FAD-linked subunit: Smed_0394; glycolate dehydrogenase FAD-binding subunit: Smed_0395; glycolate dehydrogenase iron-sulfur subunit: Smed_0396.
* Glycolate <=> Glyoxylate. Glycolate + NAD+ <=> Glyoxylate + NADH + H+ (R00717, EC 1.1.1.26). Catalysed by glyoxylate reductase: Smed_3380.
* Fumarate + Acetoacetate <=> 4-Fumarylacetoacetate. Acetoacetate + Fumarate <=> 4-Fumarylacetoacetate + H2O (R01364, EC 3.7.1.2). Catalysed by fumarylacetoacetate (FAA) hydrolase: Smed_2832.
* (S)-Malate <=> Glyoxylate. (S)-Malate + CoA <=> Acetyl-CoA + H2O + Glyoxylate (R00472, EC 2.3.3.9). Catalysed by malate synthase: Smed_3270.
* Pyruvate <=> Phosphoenolpyruvate. ATP + Pyruvate <=> ADP + Phosphoenolpyruvate (R00200, EC 2.7.1.40). Catalysed by pyruvate kinase: Smed_2676.
* Phosphonoacetaldehyde <=> Phosphonoacetate. Phosphonoacetaldehyde + NAD+ + H2O <=> Phosphonoacetate + NADH + H+ (R04251, EC 1.2.1.-). Catalysed by phosphonoacetaldehyde dehydrogenase: Smed_4876.
* Phosphonoacetate <=> Acetate. Phosphonoacetate + H2O <=> Acetate + Orthophosphate (R00318, EC 3.11.1.2). Catalysed by phosphonoacetate hydrolase: Smed_4875.
* Pyruvate <=> Acetyl-CoA. Pyruvate + CoA + NAD+ <=> Acetyl-CoA + CO2 + NADH + H+ (R00209, EC 1.2.1.104). Catalysed by pyruvate dehydrogenase E1 component subunit alpha: Smed_1076; pyruvate dehydrogenase E1 component subunit beta: Smed_1077; dihydrolipoyl dehydrogenase: Smed_1081, Smed_2829, Smed_2936; pyruvate dehydrogenase E2 component (dihydrolipoyllysine-residue acetyltransferase): Smed_1078.
* Pyruvate + Succinate semialdehyde <=> 2,4-Dihydroxyhept-2-enedioate. Succinate semialdehyde + Pyruvate <=> 2,4-Dihydroxyhept-2-enedioate (R01647, EC 4.1.2.52). Catalysed by 4-hydroxy-2-oxoheptanedioate aldolase: Smed_3223.
* Succinate semialdehyde <=> Succinate. Succinate semialdehyde + NAD+ + H2O <=> Succinate + NADH + H+ (R00713, EC 1.2.1.16). Catalysed by succinate-semialdehyde dehydrogenase / glutarate-semialdehyde dehydrogenase: Smed_3222, Smed_3739, Smed_4676, Smed_5259, Smed_5600, Smed_6245.
* Succinate semialdehyde <=> Succinate. Succinate semialdehyde + NADP+ + H2O <=> Succinate + NADPH + H+ (R00714, EC 1.2.1.16, 1.2.1.79). Catalysed by succinate-semialdehyde dehydrogenase / glutarate-semialdehyde dehydrogenase: Smed_3222, Smed_3739, Smed_4676, Smed_5259, Smed_5600, Smed_6245.
* (S)-3-Hydroxybutanoyl-CoA <=> Acetoacetyl-CoA. (S)-3-Hydroxybutanoyl-CoA + NADP+ <=> Acetoacetyl-CoA + NADPH + H+ (R01976, EC 1.1.1.157). Catalysed by 3-hydroxybutyryl-CoA dehydrogenase: Smed_2534.
* L-Glutamate <=> L-Glutamine. 2 L-Glutamate + NADP+ <=> L-Glutamine + 2-Oxoglutarate + NADPH + H+ (R00114, EC 1.4.1.13). Catalysed by glutamate synthase (NADPH) large chain: Smed_2711; glutamate synthase (NADPH) small chain: Smed_2710.
* L-Glutamate <=> 2-Oxoglutarate. L-Glutamate + NAD+ + H2O <=> 2-Oxoglutarate + Ammonia + NADH + H+ (R00243, EC 1.4.1.2). Catalysed by glutamate dehydrogenase: Smed_3187.
* 2-Oxoglutarate <=> Succinyl-CoA. 2-Oxoglutarate + CoA + NAD+ <=> Succinyl-CoA + CO2 + NADH + H+ (R08549, EC 1.2.1.105). Catalysed by 2-oxoglutarate dehydrogenase E1 component: Smed_2941; dihydrolipoyl dehydrogenase: Smed_1081, Smed_2829, Smed_2936; 2-oxoglutarate dehydrogenase E2 component (dihydrolipoamide succinyltransferase): Smed_2940, Smed_4111.
* 4-Aminobutanoate <=> Succinate semialdehyde. 4-Aminobutanoate + 2-Oxoglutarate <=> Succinate semialdehyde + L-Glutamate (R01648, EC 2.6.1.19). Catalysed by 4-aminobutyrate aminotransferase: Smed_4677, Smed_5339.
* 4-Aminobutanoate <=> Succinate semialdehyde. 4-Aminobutanoate + Pyruvate <=> Succinate semialdehyde + L-Alanine (R10178, EC 2.6.1.96). Catalysed by 4-aminobutyrate---pyruvate transaminase: Smed_3738.
* L-Glutamate <=> L-Glutamyl-tRNA(Glu). tRNA(Glu) + L-Glutamate + ATP <=> L-Glutamyl-tRNA(Glu) + Diphosphate + AMP (R05578, EC 6.1.1.17). Catalysed by glutamyl-tRNA synthetase: Smed_2799.
* 5-Aminolevulinate <=> Porphobilinogen. 2 5-Aminolevulinate <=> Porphobilinogen + 2 H2O (R00036, EC 4.2.1.24). Catalysed by porphobilinogen synthase: Smed_0812.
* Porphobilinogen <=> Hydroxymethylbilane. 4 Porphobilinogen + H2O <=> Hydroxymethylbilane + 4 Ammonia (R00084, EC 2.5.1.61). Catalysed by hydroxymethylbilane synthase: Smed_2966.
